Gut microbiome atlas model msp_1070: Pantothenate and CoA biosynthesis
Organism: [Butyricicoccus] pullicaecorum (metagenomic species pangenome msp_1070)
10 reactions.
The model file names no subsystems; reactions are grouped by the subsystem or pathway that their identifiers have in BiGG, VMH, KEGG or MetaCyc, so a group may be only a fragment of its pathway.

- 2 Pyruvate + H+ -> CO2 + ALCTT in the cytosol. 2-Acetolactate pyruvate-lyase (carboxylating) (EC 2.2.1.6, 4.1.3.18), no gene assigned.
- 2,3-Dihydroxy-isovalerate -> H2O + 3-Methyl-2-oxobutanoate in the cytosol. 2,3-Dihydroxy-3-methylbutanoate hydro-lyase (EC 4.2.1.9), no gene assigned.
- NADPH + H+ + 2-Dehydropantoate -> NADP + Pantoate in the cytosol. (R)-Pantoate:NADP+ 2-oxidoreductase (EC 1.1.1.169), no gene assigned.
- ATP + Pantetheine -> ADP + Phosphopantetheine in the cytosol. ATP:pantothenate 4'-phosphotransferase (EC 2.7.1.33, 2.7.1.34), no gene assigned.
- ATP + Phosphopantetheine <-> PPi + Dephospho-CoA in the cytosol. ATP:pantetheine-4'-phosphate adenylyltransferase (EC 2.7.7.3), no gene assigned.
- ATP + Dephospho-CoA -> ADP + CoA in the cytosol. ATP:dephospho-CoA 3'-phosphotransferase (EC 2.7.1.24), no gene assigned.
- ATP + N-Pantothenoylcysteine <-> ADP + (R)-4'-Phosphopantothenoyl-L-cysteine in the cytosol. ATP:pantothenate 4'-phosphotransferase (EC 2.7.1.33), no gene assigned.
- H+ + (R)-4'-Phosphopantothenoyl-L-cysteine -> CO2 + Phosphopantetheine in the cytosol. N-[(R)-4'-Phosphopantothenoyl]-L-cysteine carboxy-lyase (EC 4.1.1.36), no gene assigned.
- ATP + PAN -> ADP + 4-phosphopantothenate in the cytosol. ATP:pantothenate 4'-phosphotransferase (EC 2.7.1.33), no gene assigned.
- CTP + L-Cysteine + 4-phosphopantothenate -> PPi + CMP + (R)-4'-Phosphopantothenoyl-L-cysteine in the cytosol. phosphopantothenate-cysteine ligase (EC 6.3.2.5), no gene assigned.